Lipopolysaccharide biosynthesis in Eggerthella sp. YY7918
Subsystem of AGORA 1.03 Eggerthella sp. YY7918, a genome-scale metabolic model of Eggerthella sp. YY7918. It holds 29 reactions and 2 genes.

1. 3-Deoxy-D-manno-octulosonate synthase (KDOS)
   D-Arabinose + pyruvate → 3-Deoxy-D-manno-2-octulosonate  (cytosol)

2. 3-deoxy-manno-octulosonate cytidylyltransferase (KDOCT2), EC 2.7.7.38
   CTP + 3-Deoxy-D-manno-2-octulosonate → CMP-3-deoxy-D-manno-octulosonate + Diphosphate  (cytosol)

3. 3-deoxy-D-manno-octulosonic acid transferase (CDOSKT)
   CMP-3-deoxy-D-manno-octulosonate + KDO-lipid IV(A) ⇌ CMP + proton + KDO(2)-lipid IV(A)  (cytosol)

4. Endotoxin Synthesis (lauroyl transferase) (EDTXS1), EC 2.3.1.241
   Dodecanoyl-ACP (n-C12:0ACP) + KDO(2)-lipid IV(A) → acyl carrier protein + KDO(2)-lipid IV(A) with laurate  (cytosol)

5. Endotoxin Synthesis (myristoyl transferase) (EDTXS2), EC 2.3.1.243
   KDO(2)-lipid IV(A) with laurate + Myristoyl-ACP (n-C14:0ACP) → acyl carrier protein + KDO(2)-lipid (A)  (cytosol)

6. heptosyltransferase I (LPS core synthesis) (HEPT1), EC 2.4
   ADP-L-glycero-D-manno-heptose + KDO(2)-lipid (A) → ADP + proton + heptosyl-kdo2-lipidA  (cytosol)

7. heptosyltransferase II (LPS core synthesis) (HEPT2), EC 2
   ADP-L-glycero-D-manno-heptose + heptosyl-kdo2-lipidA → ADP + proton + heptosyl-heptosyl-kdo2-lipidA  (cytosol)

8. LPS heptose kinase I (LPS core synthesis) (HEPK1)
   ATP + heptosyl-heptosyl-kdo2-lipidA → ADP + proton + phospho-heptosyl-heptosyl-kdo2-lipidA  (cytosol)

9. heptosyltransferase III (LPS core synthesis) (HEPT3)
   ADP-L-glycero-D-manno-heptose + phospho-heptosyl-heptosyl-kdo2-lipidA → ADP + proton + heptosyl-phospho-heptosyl-heptosyl-kdo2-lipidA  (cytosol)

10. LPS heptose kinase II (LPS core synthesis) (HEPK2)
   ATP + heptosyl-phospho-heptosyl-heptosyl-kdo2-lipidA → ADP + proton + phospho-heptosyl-phospho-heptosyl-heptosyl-kdo2-lipidA  (cytosol)

11. 3-deoxy-D-manno-octulosonic acid transferase III (LPS core biosynthesis) (MOAT3C)
   CMP-3-deoxy-D-manno-octulosonate + phospho-heptosyl-phospho-heptosyl-heptosyl-kdo2-lipidA → CMP + proton + kdo-phospho-heptosyl-phospho-heptosyl-heptosyl-kdo2-lipidA  (cytosol)

12. rhamnosyltransferase I (LPS core biosynthesis) (RHAT1)
   dTDP-L-rhamnose + kdo-phospho-heptosyl-phospho-heptosyl-heptosyl-kdo2-lipidA → dTDP + proton + inner core oligosaccharide lipid A (E coli)  (cytosol)

13. glucosyltransferase I (LPS core synthesis) (GLCTR1)
   inner core oligosaccharide lipid A (E coli) + UDPglucose → glucosyl-inner core oligosaccharide lipid A + proton + UDP  (cytosol)

14. galactosyltransferase I (LPS core synthesis) (GALT1)
   glucosyl-inner core oligosaccharide lipid A + UDPglucose → galactosyl-glucosyl-inner core oligosaccharide lipid A + proton + UDP  (cytosol)

15. glucosyltransferase II (LPS core synthesis) (GLCTR2)
   galactosyl-glucosyl-inner core oligosaccharide lipid A + UDPglucose → glucosyl-galactosyl-glucosyl-inner core oligosaccharide lipid A + proton + UDP  (cytosol)

16. glucosyltransferase III (LPS core synthesis) (GLCTR3)
   glucosyl-galactosyl-glucosyl-inner core oligosaccharide lipid A + UDPglucose → glucosyl-glucosyl-galactosyl-glucosyl-inner core oligosaccharide lipid A + proton + UDP  (cytosol)

17. heptosyltransferase IV (LPS core synthesis) (HEPT4), EC 2.4.1.56
   ADP-L-glycero-D-manno-heptose + glucosyl-glucosyl-galactosyl-glucosyl-inner core oligosaccharide lipid A → ADP + core oligosaccharide lipid A + proton  (cytosol)

18. 3-deoxy-D-manno-octulosonic acid transferase (MOAT), EC 2.4.99.12
   CMP-3-deoxy-D-manno-octulosonate + 2,3,23-Tetrakis(beta-hydroxymyristoyl)-D-glucosaminyl-1,6-beta-D-glucosamine 1,4-bisphosphate → CMP + proton + KDO-lipid IV(A)  (cytosol)

19. sedoheptulose 7-phosphate isomerase (reversible) (S7PIr)
   Sedoheptulose 7-phosphate ⇌ D-Glycero-D-manno-heptose 7-phosphate  (cytosol)
   Genes: 502558.6.peg.665

20. D-glycero-D-manno-heptose 7-phosphate kinase (GMHEPK)
   ATP + D-Glycero-D-manno-heptose 7-phosphate → ADP + D-Glycero-D-manno-heptose 1,7-bisphosphate + proton  (cytosol)

21. D-glycero-D-manno-heptose 1,7-bisphosphate phosphatase (GMHEPPA)
   D-Glycero-D-manno-heptose 1,7-bisphosphate + Water → D-Glycero-D-manno-heptose 1-phosphate + hydrogenphosphate  (cytosol)

22. D-glycero-D-manno-hepose 1-phosphate adenyltransferase (GMHEPAT), EC 2.7.7.70
   ATP + D-Glycero-D-manno-heptose 1-phosphate + proton → ADP-D-glycero-D-manno-heptose + Diphosphate  (cytosol)

23. ADP-D-glycero-D-manno-heptose epimerase (AGMHE), EC 5.1.3.20
   ADP-D-glycero-D-manno-heptose → ADP-L-glycero-D-manno-heptose  (cytosol)

24. dTDP-4-dehydrorhamnose reductase, reversible (TDPDRRr)
   dTDP-4-dehydro-6-deoxy-L-mannose(2-) + proton + Nicotinamide adenine dinucleotide phosphate - reduced ⇌ dTDP-L-rhamnose + Nicotinamide adenine dinucleotide phosphate  (cytosol)
   Genes: 502558.6.peg.861

25. UDP-3-O-acetylglucosamine deacetylase (UHGADA), EC 3.5.1.108
   Water + UDP-3-O-(3-hydroxytetradecanoyl)-N-acetylglucosamine → acetate + UDP-3-O-(3-hydroxytetradecanoyl)-D-glucosamine  (cytosol)

26. UDP-3-O-(3-hydroxymyristoyl)glucosamine acyltransferase (U23GAAT), EC 2.3.1.191
   (R)-3-Hydroxytetradecanoyl-[acyl-carrier protein] + UDP-3-O-(3-hydroxytetradecanoyl)-D-glucosamine → acyl carrier protein + proton + UDP-2,3-bis(3-hydroxytetradecanoyl)glucosamine  (cytosol)

27. Lipid A disaccaride synthase (LPADSS), EC 2.4.1.182
   2,3-Bis(3-hydroxytetradecanoyl)-beta-D-glucosaminyl 1-phosphate + UDP-2,3-bis(3-hydroxytetradecanoyl)glucosamine → proton + Lipid A Disaccharide + UDP  (cytosol)

28. Tetraacyldisaccharide 4kinase (TDSK), EC 2.7.1.130
   ATP + Lipid A Disaccharide → ADP + proton + 2,3,23-Tetrakis(beta-hydroxymyristoyl)-D-glucosaminyl-1,6-beta-D-glucosamine 1,4-bisphosphate  (cytosol)

29. UDP-sugar hydrolase (USHD), EC 3.6.1.54
   Water + UDP-2,3-bis(3-hydroxytetradecanoyl)glucosamine → 2 proton + 2,3-Bis(3-hydroxytetradecanoyl)-beta-D-glucosaminyl 1-phosphate + UMP  (cytosol)